Purine metabolism in an organism or community that the file does not name
Subsystem of ectocyc (bioasp/meneco), a genome-scale metabolic model of an organism or community that the file does not name. It holds 13 reactions.
The model file names no subsystems; reactions are grouped by the subsystem or pathway that their identifiers have in BiGG, VMH, KEGG or MetaCyc, so a group may be only a fragment of its pathway.

- ITP: C10H11N4O14P3 + H2O: H2O <-> H+: H + IMP: C10H11N4O8P + diphosphate: HO7P2 in the CCO-CYTOSOL. Inosine 5'-triphosphate pyrophosphohydrolase, no gene assigned.
- ATP: C10H12N5O13P3 + an mRNA: <-> diphosphate: HO7P2 + an mRNA: in the CCO-CYTOSOL. ATP:polynucleotide adenylyltransferase, no gene assigned.
- H2O: H2O + ATP: C10H12N5O13P3 <-> H+: H + diphosphate: HO7P2 + AMP: C10H12N5O7P in the CCO-CYTOSOL. ATP pyrophosphohydrolase, no gene assigned.
- ADP-ribose: C15H21N5O14P2 + H2O: H2O <-> 2 H+: H + AMP: C10H12N5O7P + D-ribose-5-phosphate: C5H9O8P in the CCO-CYTOSOL. ADPribose ribophosphohydrolase, no gene assigned.
- H+: H + carbamoyl-phosphate: CH2NO5P + ADP: C10H12N5O10P2 -> ammonia: H3N + CO2: CO2 + ATP: C10H12N5O13P3 in the CCO-CYTOSOL. ATP:carbamate phosphotransferase, no gene assigned.
- H+: H + ATP: C10H12N5O13P3 + ADP: C10H12N5O10P2 <-> phosphate: HO4P + 5',5'''-diadenosine tetraphosphate: C20H24N10O19P4 in the CCO-CYTOSOL. ADP:ATP adenylyltransferase, no gene assigned.
- H2O: H2O + ATP: C10H12N5O13P3 <-> H+: H + phosphate: HO4P + ADP: C10H12N5O10P2 in the CCO-CYTOSOL. ATP phosphohydrolase (protein-secreting), no gene assigned.
- ATP: C10H12N5O13P3 + H2O: H2O <-> H+: H + ADP: C10H12N5O10P2 + phosphate: HO4P in the CCO-CYTOSOL. ATP phosphohydrolase (protein-secreting), no gene assigned.
- ATP: C10H12N5O13P3 + H2O: H2O <-> H+: H + ADP: C10H12N5O10P2 + phosphate: HO4P in the CCO-CYTOSOL. ATP phosphohydrolase (protein-secreting), no gene assigned.
- ATP: C10H12N5O13P3 + H2O: H2O <-> H+: H + ADP: C10H12N5O10P2 + phosphate: HO4P in the CCO-CYTOSOL. ATP phosphohydrolase (protein-secreting), no gene assigned.
- ATP: C10H12N5O13P3 <-> cyclic-AMP: C10H11N5O6P + diphosphate: HO7P2 in the CCO-CYTOSOL. ATP pyrophosphate-lyase (cyclizing), no gene assigned.
- GTP: C10H12N5O14P3 <-> cyclic-GMP: C10H11N5O7P + diphosphate: HO7P2 in the CCO-CYTOSOL. GTP pyrophosphate-lyase (cyclizing), no gene assigned.
- H2O: H2O + a nucleoside triphosphate: -> phosphate: HO4P + a nucleoside diphosphate: + H+: H in the CCO-CYTOSOL. ATP phosphohydrolase (protein-secreting), no gene assigned.